Riboflavin metabolism in Staphylococcus aureus Bmb9393
Subsystem of 1321369.3 (emmamglass/PATHGENN), a genome-scale metabolic model of Staphylococcus aureus Bmb9393. It holds 12 reactions and 17 genes.
The model file names no subsystems; reactions are grouped by the subsystem or pathway that their identifiers have in BiGG, VMH, KEGG or MetaCyc, so a group may be only a fragment of its pathway.
The model names genes by KEGG entries, such as suk:SAA6008_01741. These are probably homologs, not this organism's own genes.

- D-Ribulose5-phosphate → Formate + 3-4-dihydroxy-2-butanone4-phosphate + H+ in the cytosol. 3,4-Dihydroxy-2-butanone 4-phosphate synthase (EC 4.1.99.12), encoded by suk:SAA6008_01741.
- 4--1-D-Ribitylamino-5-aminouracil + 3-4-dihydroxy-2-butanone4-phosphate → 2 H2O + Phosphate + H+ + 6-7-Dimethyl-8--1-D-ribityllumazine in the cytosol. 5-amino-6-(D-ribitylamino)uracil butanedionetransferase (EC 2.5.1.78), encoded by sac:SACOL1817.
- 2 6-7-Dimethyl-8--1-D-ribityllumazine + H+ → Riboflavin + 4--1-D-Ribitylamino-5-aminouracil in the cytosol. 6,7-Dimethyl-8-(1-D-ribityl)lumazine:6,7-dimethyl-8-(1-D-ribityl) (EC 2.5.1.9), encoded by sac:SACOL1819.
- Riboflavin + ATP ⇌ FMN + ADP in the cytosol. ATP:riboflavin 5'-phosphotransferase (EC 2.7.1.26), encoded by sau:SA1115 or sbr:SY1_23010 or clo:HMPREF0868_0253.
- ATP + FMN → FAD + PPi in the cytosol. ATP:FMN adenylyltransferase (EC 2.7.7.2), encoded by sau:SA1115 or sbr:SY1_23010 or clo:HMPREF0868_0253.
- H2O + FMN → Phosphate + H+ + Riboflavin in the cytosol. Fmn Hydrolase (EC 3.1.3.-, 3.1.3.102, 3.1.3.2), encoded by skl:C7J89_03665 or erm:EYR00_04730 or mmk:MU9_1547.
- 3 H2O + GTP → 2,5-Diamino-6-(5'-phosphoribosylamino)-4-pyrimidineone + PPi + Formate + 3 H+ in the cytosol. GTP 7,8-8,9-dihydrolase (diphosphate-forming) (EC 3.5.4.25), encoded by suk:SAA6008_01741.
- H2O + H+ + 2,5-Diamino-6-(5'-phosphoribosylamino)-4-pyrimidineone → 5-Amino-6--5-phosphoribosylaminouracil + NH3 in the cytosol. 2,5-Diamino-6-hydroxy-4-(5-phosphoribosylamino)-pyrimidine 2-aminohydrolase (EC 3.5.4.26), encoded by sac:SACOL1820.
- NADP + 5-Amino-6--5-phosphoribitylaminouracil ⇌ NADPH + H+ + 5-Amino-6--5-phosphoribosylaminouracil in the cytosol. 5-Amino-6-(5-Phosphoribitylamino)Uracil:Nadp+ 1'-Oxidoreductase (EC 1.1.1.193), encoded by sac:SACOL1820.
- NADH + H+ + 2,5-Diamino-6-(5'-phosphoribosylamino)-4-pyrimidineone ⇌ 2,5-diamino-6-ribitylamino-4(3H)-pyrimidinone 5'-phosphate + NAD in the cytosol. 2,5-Diamino-6-(5-Phospho-D-Ribitylamino)Pyrimidin-4(3H)-One:Nad+ 1'-Oxidoreductase (EC 1.1.1.302), encoded by nbl:GJV52_09490 or sauz:SAZ172_2084.
- NADPH + H+ + 2,5-Diamino-6-(5'-phosphoribosylamino)-4-pyrimidineone ⇌ NADP + 2,5-diamino-6-ribitylamino-4(3H)-pyrimidinone 5'-phosphate in the cytosol. 2,5-Diamino-6-(5-Phospho-D-Ribitylamino)Pyrimidin-4(3H)-One:Nadp+ 1'-Oxidoreductase (EC 1.1.1.302), encoded by nbl:GJV52_09490 or sauz:SAZ172_2084.
- 5-Amino-6--5-phosphoribitylaminouracil + H2O → 4--1-D-Ribitylamino-5-aminouracil + Phosphate in the cytosol. 5-amino-6-(5-phosphoribitylamino)uracil phosphatase (EC 3.1.3.-, 3.1.3.104), encoded by skl:C7J89_03665 or lyg:C1N55_05065 or blh:BaLi_c38460 or phc:BBI08_12110 or pswu:SY83_20725 or sau:SA0832 or erm:EYR00_04730.

Genes: sau:SA1115, sbr:SY1_23010, clo:HMPREF0868_0253, suk:SAA6008_01741, skl:C7J89_03665, lyg:C1N55_05065, blh:BaLi_c38460, phc:BBI08_12110, pswu:SY83_20725, sau:SA0832, erm:EYR00_04730, mmk:MU9_1547, sac:SACOL1819, sac:SACOL1820, sac:SACOL1817, nbl:GJV52_09490, sauz:SAZ172_2084